# Cardiolipin Biosynthesis CL(16:0/a-21:0/22:0/24:0) (SMP0282843)

Organism: Mus musculus
Category: Metabolite Pathway / Metabolic

## Description
Cardiolipin (CL) is an important component of the inner mitochondrial membrane where it constitutes about 20% of the total lipid composition. It is essential for the optimal function of numerous enzymes that are involved in mitochondrial energy metabolism (Wikipedia). Cardiolipin biosynthesis occurs mainly in the mitochondria, but there also exists an alternative synthesis route for CDP-diacylglycerol that takes place in the endoplasmic reticulum. This second route may supplement this pathway. All membrane-localized enzymes are coloured dark green in the image. First, dihydroxyacetone phosphate (or glycerone phosphate) from glycolysis is used by the cytosolic enzyme glycerol-3-phosphate dehydrogenase [NAD(+)] to synthesize sn-glycerol 3-phosphate. Second, the mitochondrial outer membrane enzyme glycerol-3-phosphate acyltransferase esterifies an acyl-group to the sn-1 position of sn-glycerol 3-phosphate to form 1-acyl-sn-glycerol 3-phosphate (lysophosphatidic acid or LPA). Third, the enzyme 1-acyl-sn-glycerol-3-phosphate acyltransferase converts LPA into phosphatidic acid (PA or 1,2-diacyl-sn-glycerol 3-phosphate) by esterifying an acyl-group to the sn-2 position of the glycerol backbone. PA is then transferred to the inner mitochondrial membrane to continue cardiolipin synthesis. Fourth, magnesium-dependent phosphatidate cytidylyltransferase catalyzes the conversion of PA into CDP-diacylglycerol. Fifth, CDP-diacylglycerol--glycerol-3-phosphate 3-phosphatidyltransferase synthesizes phosphatidylglycerophosphate (PGP). Sixth, phosphatidylglycerophosphatase and protein-tyrosine phosphatase dephosphorylates PGP to form phosphatidylglycerol (PG). Last, cardiolipin synthase catalyzes the synthesis of cardiolipin by transferring a phosphatidyl group from a second CDP-diacylglycerol to PG. It requires a divalent metal cation cofactor.

## Reactions among these elements
1. Dihydroxyacetone phosphate + NADH => Glycerol 3-phosphate + NAD; enzyme: Glycerol-3-phosphate dehydrogenase [NAD(+)], cytoplasmic (Gpd1)

## Proteins
Glycerol-3-phosphate dehydrogenase [NAD(+)], cytoplasmic (Gpd1, P13707); Glycerol-3-phosphate dehydrogenase [NAD(+)], cytoplasmic (Gpd1, Q5DTS5); 1-Acyl-sn-glycerol-3-phosphate acyltransferase epsilon (Agpat5, Q9D1E8); 1-acyl-sn-glycerol-3-phosphate acyltransferase epsilon (Agpat5, Q8CGN6); Phosphatidate cytidylyltransferase 2 (Cds2, Q99L43); Phosphatidate cytidylyltransferase 2 (Cds2, Q6NSU1); CDP-diacylglycerol--glycerol-3-phosphate 3-phosphatidyltransferase, mitochondrial (Pgs1, Q8BHF7); CDP-diacylglycerol--glycerol-3-phosphate 3-phosphatidyltransferase, mitochondrial (Pgs1, Q8R4R7); Phosphatidylglycerophosphatase and protein-tyrosine phosphatase 1 (Ptpmt1, Q66GT5); Phosphatidylglycerophosphatase and protein-tyrosine phosphatase 1 (Ptpmt1, Q9D622); Glycerol-3-phosphate acyltransferase; Cardiolipin synthase

## Genes in the diagram
Gpam, Crls1

## Metabolites
Anteisoheneicosanoyl-CoA; CDP-DG(22:0/24:0); Coenzyme A; Cytidine monophosphate; Cytidine triphosphate; Dihydroxyacetone phosphate; Glycerol 3-phosphate; Hydrogen Ion; LysoPA(16:0/0:0); NAD; NADH; PG(16:0/16:0); Phosphate; Pyrophosphate; Water

## References
PMID 3027100, PMID 3755721, PMID 3015943, PMID 1721057, PMID 16682971, PMID 16141072